Organism: Homo sapiens
Category: Metabolic

## Summary
A triglyceride (TG, triacylglycerol, TAG, or triacylglyceride) is an ester derived from glycerol and three fatty acids. Triglycerides are the main constituents of body fat in humans and other animals, as well as vegetable fat. They are also present in the blood to enable the bidirectional transference of adipose fat and blood glucose from the liver, and are a major component of human skin oils. (Wikipedia) De novo biosynthesis of triglycerides is also known as the phosphatidic acid pathway, and it is mainly associated with the liver and adipose tissue. All membrane-localized enzymes are coloured dark green in the image. First, dihydroxyacetone phosphate (or glycerone phosphate) from glycolysis is used by the cytosolic enzyme glycerol-3-phosphate dehydrogenase [NAD(+)] to synthesize sn-glycerol 3-phosphate. Second, the mitochondrial outer membrane enzyme glycerol-3-phosphate acyltransferase esterifies an acyl-group to the sn-1 position of sn-glycerol 3-phosphate to form 1-acyl-sn-glycerol 3-phosphate (lysophosphatidic acid or LPA). The next three steps are localized to the endoplasmic reticulum membrane. The enzyme 1-acyl-sn-glycerol-3-phosphate acyltransferase converts LPA into phosphatidic acid (1,2-diacyl-sn-glycerol 3-phosphate) by esterifying an acyl-group to the sn-2 position of the glycerol backbone. Next, magnesium-dependent phosphatidate phosphatase catalyzes the conversion of phosphatidic acid into diacylglycerol. Last, the enzyme diacylglycerol O-acyltransferase synthesizes triacylglycerol from diacylglycerol and a fatty acyl-CoA.

## Reactions and transport
1. NADH + Dihydroxyacetone phosphate + Hydrogen Ion => NAD + Glycerol 3-phosphate; enzyme: Glycerol-3-phosphate dehydrogenase [NAD(+)], cytoplasmic (GPD1)
2. Eicosanoyl-CoA + Glycerol 3-phosphate => Coenzyme A + LPA(20:0/0:0); enzyme: Glycerol-3-phosphate acyltransferase 1, mitochondrial (GPAM)
3. LPA(20:0/0:0) + Isooctadecanoyl-CoA => Coenzyme A + PA(20:0/i-18:0); enzyme: 1-acyl-sn-glycerol-3-phosphate acyltransferase alpha (AGPAT1)
4. PA(20:0/i-18:0) + Water => Phosphate + DG(20:0/i-18:0/0:0); enzyme: Phosphatidate phosphatase LPIN1 (LPIN1)
5. Pentadecanoyl-CoA + DG(20:0/i-18:0/0:0) => Coenzyme A + TG(20:0/i-18:0/15:0); enzyme: Diacylglycerol O-acyltransferase 1 (DGAT1)

## Linked pathways
Glycolysis via Dihydroxyacetone phosphate

## Proteins
Glycerol-3-phosphate acyltransferase 1, mitochondrial (GPAM, Q9HCL2); Glycerol-3-phosphate dehydrogenase [NAD(+)], cytoplasmic (GPD1, P21695); 1-acyl-sn-glycerol-3-phosphate acyltransferase alpha (AGPAT1, Q99943); Diacylglycerol O-acyltransferase 1 (DGAT1, O75907); Phosphatidate phosphatase LPIN1 (LPIN1, Q14693)

## Metabolites
Coenzyme A; DG(20:0/i-18:0/0:0); Dihydroxyacetone phosphate; Eicosanoyl-CoA; Glycerol 3-phosphate; Hydrogen Ion; Isooctadecanoyl-CoA; LPA(20:0/0:0); NAD; NADH; PA(20:0/i-18:0); Pentadecanoyl-CoA; Phosphate; TG(20:0/i-18:0/15:0); Water

## References
PMID 18238778, PMID 21873652, PMID 16214399, PMID 8944226, PMID 24549054, PMID 7772607, PMID 14702039, PMID 17974005

Pathway: De Novo Triacylglycerol Biosynthesis TG(20:0/i-18:0/15:0) (SMP0034248, PW035150)